One subsystem of The Consensus Genome-Scale Metabolic Model of Yeast (hongzhonglu/digital_cell_course), a genome-scale metabolic model of Saccharomyces cerevisiae S288C: 8 reactions and 9 genes.

reaction | equation | compartment | EC | gene rule | PMID
mannose-1-phosphate guanylyltransferase | D-mannose 1-phosphate + GTP + H+ -> diphosphate + GDP-alpha-D-mannose | cytoplasm | 2.7.7.13 | PSA1 [YDL055C] | -
phosphomannomutase | D-mannose 1-phosphate <-> D-mannose 6-phosphate | cytoplasm | 5.4.2.8 | SEC53 [YFL045C] | -
mannose-6-phosphate isomerase | D-mannose 6-phosphate <-> D-fructose 6-phosphate | cytoplasm | 5.3.1.8 | PMI40 [YER003C] | -
6-phosphofructo-2-kinase | ATP + D-fructose 6-phosphate -> ADP + beta-D-fructose 2,6-bisphosphate + H+ | cytoplasm | 2.7.1.105 | PFK26 [YIL107C] or PFK27 [YOL136C] | -
fructose-2,6-bisphosphate 2-phosphatase | beta-D-fructose 2,6-bisphosphate + H2O -> D-fructose 6-phosphate + phosphate | cytoplasm | 3.1.3.46 | YLR345W or FBP26 [YJL155C] | -
fructose-1-phosphate kinase | ATP + D-fructose 1-phosphate -> ADP + D-fructose 1,6-bisphosphate + H+ | cytoplasm | - | - | -
ATP:D-fructose-6-phosphate 2-phosphotransferase | ATP + beta-D-Fructose 6-phosphate -> ADP + beta-D-fructose 2,6-bisphosphate + H+ | cytoplasm | 2.7.1.105, 3.1.3.46 | YLR345W | -
D-glyceraldehyde kinase | ATP + D-glyceraldehyde -> ADP + glyceraldehyde 3-phosphate + H+ | cytoplasm | 2.7.1.28 | DAK1 [YML070W] or DAK2 [YFL053W] | -

Subsystem: Fructose and mannose metabolism